Pathway: Biosynthesis of various plant secondary metabolites - Bacillus cereus G9842
KEGG pathway bcg00999
Organism: Bacillus cereus G9842 (Prokaryotes > Bacteria > Bacilli > Bacillus)
Projected from a reference pathway through KEGG orthologs, so not all of it need apply to this organism.
Class: Metabolism > Biosynthesis of other secondary metabolites

Reactions:
* L-Methionine => S-Adenosyl-L-methionine. Orthophosphate + Diphosphate + S-Adenosyl-L-methionine <=> ATP + L-Methionine + H2O (R00177, EC 2.5.1.6). Catalysed by S-adenosylmethionine synthetase: metK (BCG9842_B0363).
* 3-Dehydroshikimate => 3,5-Dehydroshikimate. 3-Dehydroshikimate + NADP+ <=> 3,5-Dehydroshikimate + NADPH + H+ (R12885, EC 1.1.1.25). Catalysed by shikimate dehydrogenase: aroE (BCG9842_B0783).
